Monobactam biosynthesis - Pseudomonas sp. LPH1
KEGG pathway pslp00261
Organism: Pseudomonas sp. LPH1 (Prokaryotes > Bacteria > other Gammaproteobacteria > Pseudomonas)
Derived from the reference map by orthology, which does not show that the pathway is active here.
Only part of this genome's gene assignments is listed here.
Class: Metabolism > Biosynthesis of other secondary metabolites

## Reactions
L-Aspartate => 4-Phospho-L-aspartate. ATP + L-Aspartate <=> ADP + 4-Phospho-L-aspartate (R00480, EC 2.7.2.4). Catalysed by aspartate kinase: BHQ29_13890.
Sulfate => Adenylyl sulfate. ATP + Sulfate <=> Diphosphate + Adenylyl sulfate (R00529, EC 2.7.7.4). Catalysed by bifunctional enzyme CysN/CysC: BHQ29_00520.
Tabtoxinine-beta-lactam => N1-Acetyl-tabtoxinine-beta-lactam. Acetyl-CoA + Tabtoxinine-beta-lactam <=> CoA + N1-Acetyl-tabtoxinine-beta-lactam (R10893, EC 2.3.1.-). Catalysed by acetyltransferase: BHQ29_18735.
